Lactobacillus salivarius JCM1046 (Tjmoutinho/Lactobacillus): Tryptophan metabolism
Organism: Ligilactobacillus salivarius
3 reactions and 2 genes.
The model file names no subsystems; reactions are grouped by the subsystem or pathway that their identifiers have in BiGG, VMH, KEGG or MetaCyc, so a group may be only a fragment of its pathway.

1. rxn03366, EC 1.2.1.-
   H2O + NADP + 5-(2'-Formylethyl)-4,6-dihydroxypicolinate ⇌ NADPH + 2 H+ + 5-(2'-Carboxyethyl)-4,6-dihydroxypicolinate  (cytosol)
   Genes: 1624_._19_._peg_._290

2. rxn03365, EC 1.2.1.-
   H2O + NAD + 5-(2'-Formylethyl)-4,6-dihydroxypicolinate ⇌ NADH + 2 H+ + 5-(2'-Carboxyethyl)-4,6-dihydroxypicolinate  (cytosol)
   Genes: 1624_._19_._peg_._290

3. Indole-3-acetamide amidohydrolase, EC 3.5.1.4
   H2O + Indole-3-acetamide → NH3 + Indoleacetate  (cytosol)
   Genes: 1624_._19_._peg_._1980

Genes: 1624_._19_._peg_._290, 1624_._19_._peg_._1980